1841867.273 (emmamglass/ProbioticsAndWomensHealth): Selenocompound metabolism
Organism: Merdimmobilis hominis
9 reactions and 21 genes.
The model file names no subsystems; reactions are grouped by the subsystem or pathway that their identifiers have in BiGG, VMH, KEGG or MetaCyc, so a group may be only a fragment of its pathway.
Gene identifiers with a prefix, such as plh:VT85_20360, appear to be sequence matches in KEGG and can belong to other species.

1. ATP:selenate adenylyltransferase (rxn23129_c), EC 2.7.7.4
   Selenate + ATP <-> PPi + Adenylylselenate  (cytosol)
   Genes: plh:VT85_20360 or sta:STHERM_c16170 or pmob:HG718_01310 or fer:FNB15_04195 or brj:BKD03_09870 or rpc:RPC_4017 or nde:NIDE0411 or rpe:RPE_1761

2. O-phosphorylhomoserine phosphate-lyase (adding selenocysteine) (rxn31264_c), EC 2.5.1.48
   Selenocysteine + O-Phosphorylhomoserine <-> Selenocystathionine + Phosphate  (cytosol)
   Genes: bfd:NCTC4823_03282

3. Selenocystathionine L-homocysteine-lyase (deaminating) (rxn03379_c), EC 4.4.1.8
   H2O + Selenocystathionine <-> NH3 + Pyruvate + Selenohomocysteine  (cytosol)
   Genes: cbol:CGC65_07000 or lacy:A4V08_12350

4. 5-methyltetrahydropteroyltri-L-glutamate:L-selenohomocysteine Se-methyltransferase (rxn16206_c), EC 2.1.1.13, 2.1.1.14
   5-Methyltetrahydropteroyltri-L-glutamate + Selenohomocysteine <-> Tetrahydropteroyltri-L-glutamate + Selenomethionine  (cytosol)
   Genes: fpla:A4U99_10410 or eel:EUBELI_01383 or ccel:CCDG5_2045

5. Selenomethionine methanethiol-lyase (deaminating) (rxn03263_c), EC 4.4.1.1, 4.4.1.11
   Selenomethionine + H2O <-> Methaneselenol + NH3 + 2-Oxobutyrate  (cytosol)
   Genes: cpro:CPRO_06450

6. methaneselenol:NADP+ oxidoreductase (rxn16213_c), EC 1.8.1.9
   Methylselenic acid + 2 NADPH + 3 H+ <-> 2 H2O + 2 NADP + Methaneselenol  (cytosol)
   Genes: cthm:CFE_1006 or git:C6V83_10585 or dor:Desor_2134 or cdf:CD630_21170

7. Hydrogen selenide:NADP+ oxidoreductase (rxn32752_c), EC 1.8.1.-, 1.8.1.9
   Selenite + 3 NADPH + 4 H+ <-> Selenide + 3 H2O + 3 NADP  (cytosol)
   Genes: cthm:CFE_1006 or git:C6V83_10585 or dor:Desor_2134 or cdf:CD630_21170

8. Selenide,Water Dikinase (rxn27531_c), EC 2.7.9.3
   H2O + ATP + Selenide <-> Selenophosphate + Phosphate + AMP + H+  (cytosol)
   Genes: cbk:CLL_A0646

9. Selenocysteine synthase (rxn35492_c), EC 2.9.1.1
   L-Seryl-tRNA(Sec) + Selenophosphate <-> L-Selenocysteinyl-tRNA(Sec) + Phosphate + 2 H+  (cytosol)
   Genes: cale:FDN13_01460